Cardiolipin Biosynthesis CL(18:1(9Z)/20:2(11Z,14Z)/14:0/16:1(9Z)) (SMP0653656)

Organism: Rattus norvegicus
Category: Metabolite Pathway / Metabolic
Propagated by homology from SMP0215143

Description:
Cardiolipin (CL) is an important component of the inner mitochondrial membrane where it constitutes about 20% of the total lipid composition. It is essential for the optimal function of numerous enzymes that are involved in mitochondrial energy metabolism (Wikipedia). Cardiolipin biosynthesis occurs mainly in the mitochondria, but there also exists an alternative synthesis route for CDP-diacylglycerol that takes place in the endoplasmic reticulum. This second route may supplement this pathway. All membrane-localized enzymes are coloured dark green in the image. First, dihydroxyacetone phosphate (or glycerone phosphate) from glycolysis is used by the cytosolic enzyme glycerol-3-phosphate dehydrogenase [NAD(+)] to synthesize sn-glycerol 3-phosphate. Second, the mitochondrial outer membrane enzyme glycerol-3-phosphate acyltransferase esterifies an acyl-group to the sn-1 position of sn-glycerol 3-phosphate to form 1-acyl-sn-glycerol 3-phosphate (lysophosphatidic acid or LPA). Third, the enzyme 1-acyl-sn-glycerol-3-phosphate acyltransferase converts LPA into phosphatidic acid (PA or 1,2-diacyl-sn-glycerol 3-phosphate) by esterifying an acyl-group to the sn-2 position of the glycerol backbone. PA is then transferred to the inner mitochondrial membrane to continue cardiolipin synthesis. Fourth, magnesium-dependent phosphatidate cytidylyltransferase catalyzes the conversion of PA into CDP-diacylglycerol. Fifth, CDP-diacylglycerol--glycerol-3-phosphate 3-phosphatidyltransferase synthesizes phosphatidylglycerophosphate (PGP). Sixth, phosphatidylglycerophosphatase and protein-tyrosine phosphatase dephosphorylates PGP to form phosphatidylglycerol (PG). Last, cardiolipin synthase catalyzes the synthesis of cardiolipin by transferring a phosphatidyl group from a second CDP-diacylglycerol to PG. It requires a divalent metal cation cofactor.

References:
PMID 15057822, PMID 22673903, PMID 15489334, PMID 15632090